SR_BR (itsamit/BovineGut): Zeatin biosynthesis
Organism: an organism or community that the file does not name
4 reactions and 2 genes.
The model file names no subsystems; reactions are grouped by the subsystem or pathway that their identifiers have in BiGG, VMH, KEGG or MetaCyc, so a group may be only a fragment of its pathway.

reaction | equation | compartment | EC | gene rule | PMID
2-Isopentenyl-diphosphate:ATP delta2-isopentenyltransferase | ATP + DMAPP <=> Isopentenyl-ATP + PPi + H+ | c0sr | 2.5.1.-, 2.5.1.112 | fig|6666666.1104745.peg.1993 | -
2-Isopentenyl-diphosphate:ADP delta2-isopentenyltransferase | ADP + DMAPP <=> Isopentenyl-ADP + PPi + H+ | c0sr | 2.5.1.-, 2.5.1.112 | fig|6666666.1104745.peg.1993 | -
2-Isopentenyl-diphosphate:ATP delta2-isopentenyltransferase | ATP + DMAPP <=> Isopentenyl-ATP + PPi + H+ | c0br | 2.5.1.-, 2.5.1.112 | fig|6666666.1104739.peg.864 | -
2-Isopentenyl-diphosphate:ADP delta2-isopentenyltransferase | ADP + DMAPP <=> Isopentenyl-ADP + PPi + H+ | c0br | 2.5.1.-, 2.5.1.112 | fig|6666666.1104739.peg.864 | -

Genes: fig|6666666.1104745.peg.1993, fig|6666666.1104739.peg.864